One subsystem of akk_GCF_018847155.1 (Zhangjyfree/fast-mic-manuscript), a genome-scale metabolic model of an organism or community that the file does not name: 5 reactions and 1 gene.

- H2O + Glycerone-phosphate → Phosphate + Glycerone in the cytosol. Glycerone phosphate phosphohydrolase (alkaline optimum) (EC 3.1.3.1), no gene assigned.
- H2O + Thiamine phosphate → Phosphate + Thiamin in the cytosol. thiamin monophosphate phosphohydrolase (EC 3.1.3.100), encoded by NZ_CP072024_1_1318.
- H2O + 4-Nitrophenyl phosphate → Phosphate + PNP in the cytosol. 4-Nitrophenyl phosphate phosphohydrolase (EC 3.1.3.1), no gene assigned.
- 3 H2O + 7,8-Dihydroneopterin 3'-triphosphate → 3 Phosphate + 2 H+ + Dihydroneopterin in the cytosol. 2-Amino-4-hydroxy-6-(erythro-1,2,3-trihydroxypropyl) dihydropteridine triphosphate phosphohydrolase (alkaline optimum) (EC 3.1.3.1), no gene assigned.
- H2O + ethylphosphate → Phosphate + Ethanol in the cytosol. alkaline phosphatase (EC 3.1.3.1), no gene assigned.

Subsystem: NAD phosphorylation and dephosphorylation